A KEGG organism pathway
Organism: Streptomyces lydicus 103 (Prokaryotes > Bacteria > Actinomycetota > Streptomyces)
Derived from the reference map by orthology, which does not show that the pathway is active here.
Only part of this genome's gene assignments is listed here. (part 1 of 2)

Reaction sequence 1:
Step 1: Cob(II)yrinate a,c diamide => Adenosyl cobyrinate a,c diamide. 2 ATP + 2 Cob(II)yrinate a,c diamide + [Reduced NADPH---hemoprotein reductase] <=> 2 Triphosphate + 2 Adenosyl cobyrinate a,c diamide + [Oxidized NADPH---hemoprotein reductase] (R12184, EC 2.5.1.17). Catalysed by cob(I)alamin adenosyltransferase: SL103_29035; cob(I)alamin adenosyltransferase: SL103_09885.
Step 2: Adenosyl cobyrinate a,c diamide => Adenosyl cobyrinate hexaamide. Adenosyl cobyrinate a,c diamide + 4 L-Glutamine + 4 ATP + 4 H2O <=> Adenosyl cobyrinate hexaamide + 4 L-Glutamate + 4 Orthophosphate + 4 ADP (R05225, EC 6.3.5.10). Catalysed by adenosylcobyric acid synthase: SL103_09895.
Step 3: Adenosyl cobyrinate hexaamide => Adenosyl cobinamide. ATP + Adenosyl cobyrinate hexaamide + (R)-1-Aminopropan-2-ol <=> ADP + Orthophosphate + Adenosyl cobinamide (R07302, EC 6.3.1.10). Catalysed by adenosylcobinamide-phosphate synthase: SL103_09900.
Step 4: Adenosyl cobinamide => Adenosyl cobinamide phosphate. Adenosyl cobinamide + ATP <=> Adenosyl cobinamide phosphate + ADP (R05221, EC 2.7.1.156). Catalysed by adenosylcobinamide kinase / adenosylcobinamide-phosphate guanylyltransferase: SL103_08420. Alternatively: Adenosyl cobinamide + GTP <=> Adenosyl cobinamide phosphate + GDP (R06558, EC 2.7.1.156). Catalysed by adenosylcobinamide kinase / adenosylcobinamide-phosphate guanylyltransferase: SL103_08420.
- Alternative to steps 3-4: Adenosyl cobyrinate hexaamide => Adenosyl cobinamide phosphate. Adenosyl cobyrinate hexaamide + D-1-Aminopropan-2-ol O-phosphate + ATP <=> Adenosyl cobinamide phosphate + ADP + Orthophosphate (R06529, EC 6.3.1.10). Catalysed by adenosylcobinamide-phosphate synthase: SL103_09900.
Step 5: Adenosyl cobinamide phosphate => Adenosine-GDP-cobinamide. Adenosyl cobinamide phosphate + GTP <=> Adenosine-GDP-cobinamide + Diphosphate (R05222, EC 2.7.7.62). Catalysed by adenosylcobinamide kinase / adenosylcobinamide-phosphate guanylyltransferase: SL103_08420.
Step 6: New starting compound: Dimethylbenzimidazole => N1-(5-Phospho-alpha-D-ribosyl)-5,6-dimethylbenzimidazole. Nicotinate D-ribonucleotide + Dimethylbenzimidazole <=> Nicotinate + N1-(5-Phospho-alpha-D-ribosyl)-5,6-dimethylbenzimidazole + H+ (R04148, EC 2.4.2.21). Catalysed by nicotinate-nucleotide--dimethylbenzimidazole phosphoribosyltransferase: SL103_08410, SL103_11735.
Step 7: N1-(5-Phospho-alpha-D-ribosyl)-5,6-dimethylbenzimidazole => alpha-Ribazole. N1-(5-Phospho-alpha-D-ribosyl)-5,6-dimethylbenzimidazole + H2O <=> alpha-Ribazole + Orthophosphate (R04594, EC 3.1.3.73). Catalysed by ribonuclease H / adenosylcobalamin/alpha-ribazole phosphatase: SL103_07715.
Step 8: Adenosine-GDP-cobinamide + alpha-Ribazole => Cobamide coenzyme. Cobamide coenzyme + GMP <=> Adenosine-GDP-cobinamide + alpha-Ribazole (R05223, EC 2.7.8.26). Catalysed by adenosylcobinamide-GDP ribazoletransferase: SL103_08390.

Reaction sequence 2:
Step 1: L-Glutamyl-tRNA(Glu) => (S)-4-Amino-5-oxopentanoate. L-Glutamyl-tRNA(Glu) + NADPH + H+ <=> (S)-4-Amino-5-oxopentanoate + tRNA(Glu) + NADP+ (R04109, EC 1.2.1.70). Catalysed by glutamyl-tRNA reductase: SL103_01505.
Step 2: (S)-4-Amino-5-oxopentanoate => 5-Aminolevulinate. 5-Aminolevulinate <=> (S)-4-Amino-5-oxopentanoate (R02272, EC 5.4.3.8). Catalysed by glutamate-1-semialdehyde 2,1-aminomutase: SL103_01610.
Step 3: 5-Aminolevulinate => Porphobilinogen. 2 5-Aminolevulinate <=> Porphobilinogen + 2 H2O (R00036, EC 4.2.1.24). Catalysed by porphobilinogen synthase: SL103_01520.
Step 4: Porphobilinogen => Hydroxymethylbilane. 4 Porphobilinogen + H2O <=> Hydroxymethylbilane + 4 Ammonia (R00084, EC 2.5.1.61). Catalysed by hydroxymethylbilane synthase: SL103_01510, SL103_17805.
Step 5: Hydroxymethylbilane => Uroporphyrinogen III. Hydroxymethylbilane <=> Uroporphyrinogen III + H2O (R03165, EC 4.2.1.75). Catalysed by uroporphyrinogen-III synthase: SL103_04540; uroporphyrinogen III methyltransferase / synthase: SL103_01515.
Step 6: Uroporphyrinogen III => Coproporphyrinogen III. Uroporphyrinogen III <=> Coproporphyrinogen III + 4 CO2 (R03197, EC 4.1.1.37). Catalysed by uroporphyrinogen decarboxylase: SL103_26145.
Step 7: Coproporphyrinogen III => Coproporphyrin III. Coproporphyrinogen III + 3 Oxygen <=> Coproporphyrin III + 3 Hydrogen peroxide (R04178, EC 1.3.3.15). Catalysed by protoporphyrinogen/coproporphyrinogen III oxidase: SL103_26120.
Step 8: Coproporphyrin III => Fe-coproporphyrin III. Fe-coproporphyrin III + 2 H+ <=> Coproporphyrin III + Fe2+ (R11329, EC 4.99.1.9). Catalysed by protoporphyrin/coproporphyrin ferrochelatase: SL103_26825.
Step 9: Fe-coproporphyrin III => Heme. Fe-coproporphyrin III + 2 Hydrogen peroxide <=> Heme + 2 CO2 + 4 H2O (R11522, EC 1.3.98.5). Catalysed by hydrogen peroxide-dependent heme synthase: SL103_26115.

Reaction sequence 3:
Step 1: L-Glutamyl-tRNA(Glu) => (S)-4-Amino-5-oxopentanoate. Reaction R04109 (SL103_01505), as in step 1 of reaction sequence 2.
Step 2: (S)-4-Amino-5-oxopentanoate => 5-Aminolevulinate. Reaction R02272 (SL103_01610), as in step 2 of reaction sequence 2.
Step 3: 5-Aminolevulinate => Porphobilinogen. Reaction R00036 (SL103_01520), as in step 3 of reaction sequence 2.
Step 4: Porphobilinogen => Hydroxymethylbilane. Reaction R00084 (SL103_01510, SL103_17805), as in step 4 of reaction sequence 2.
Step 5: Hydroxymethylbilane => Uroporphyrinogen III. Reaction R03165 (SL103_04540, SL103_01515), as in step 5 of reaction sequence 2.
Step 6: Uroporphyrinogen III => Precorrin 2. 2 S-Adenosyl-L-methionine + Uroporphyrinogen III <=> 2 S-Adenosyl-L-homocysteine + Precorrin 2 (R03194, EC 2.1.1.107). Catalysed by uroporphyrin-III C-methyltransferase / precorrin-2 dehydrogenase / sirohydrochlorin ferrochelatase: SL103_11740; uroporphyrinogen III methyltransferase / synthase: SL103_01515.
Step 7: Precorrin 2 => Sirohydrochlorin. Precorrin 2 + NAD+ <=> Sirohydrochlorin + NADH + H+ (R03947, EC 1.3.1.76). Catalysed by uroporphyrin-III C-methyltransferase / precorrin-2 dehydrogenase / sirohydrochlorin ferrochelatase: SL103_11740.
Step 8: Sirohydrochlorin => Siroheme. Siroheme + 2 H+ <=> Fe2+ + Sirohydrochlorin (R02864, EC 4.99.1.4). Catalysed by uroporphyrin-III C-methyltransferase / precorrin-2 dehydrogenase / sirohydrochlorin ferrochelatase: SL103_11740.

Reaction sequence 4:
Step 1: L-Aspartate => Iminoaspartate. L-Aspartate + Oxygen <=> Iminoaspartate + Hydrogen peroxide (R00481, EC 1.4.3.16). Catalysed by L-aspartate oxidase: SL103_33280.
Step 2: Iminoaspartate => Quinolinate. Quinolinate + 2 H2O + Orthophosphate <=> Iminoaspartate + Glycerone phosphate (R04292, EC 2.5.1.72). Catalysed by quinolinate synthase: SL103_08480.
Step 3: Quinolinate => Nicotinate D-ribonucleotide. Nicotinate D-ribonucleotide + Diphosphate + CO2 <=> Quinolinate + 5-Phospho-alpha-D-ribose 1-diphosphate (R03348, EC 2.4.2.19). Catalysed by nicotinate-nucleotide pyrophosphorylase (carboxylating): SL103_33275.
Step 4: Nicotinate D-ribonucleotide => Deamino-NAD+. ATP + Nicotinate D-ribonucleotide <=> Diphosphate + Deamino-NAD+ (R03005, EC 2.7.7.18). Catalysed by nicotinate-nucleotide adenylyltransferase: SL103_06155.
Step 5: Deamino-NAD+ => NAD+. ATP + Deamino-NAD+ + Ammonia <=> AMP + Diphosphate + NAD+ (R00189, EC 6.3.1.5). Catalysed by NAD+ synthase: SL103_28630. Alternatively: ATP + Deamino-NAD+ + L-Glutamine + H2O <=> AMP + Diphosphate + NAD+ + L-Glutamate (R00257, EC 6.3.5.1). Catalysed by NAD+ synthase (glutamine-hydrolysing): SL103_07980.

Reaction sequence 5:
Step 1: Chorismate => 3-[(1-Carboxyvinyl)oxy]benzoate. Chorismate <=> 3-[(1-Carboxyvinyl)oxy]benzoate + H2O (R10666, EC 4.2.1.151). Catalysed by chorismate dehydratase: SL103_01790.
Step 2: 3-[(1-Carboxyvinyl)oxy]benzoate => 6-Amino-6-deoxyfutalosine. S-Adenosyl-L-methionine + 3-[(1-Carboxyvinyl)oxy]benzoate + H2O <=> 6-Amino-6-deoxyfutalosine + L-Methionine + HCO3- (R10667, EC 2.5.1.120). Catalysed by aminodeoxyfutalosine synthase: SL103_01690.
Step 3: 6-Amino-6-deoxyfutalosine => Futalosine. 6-Amino-6-deoxyfutalosine + H2O <=> Futalosine + Ammonia (R10695, EC 3.5.4.40). Catalysed by aminodeoxyfutalosine deaminase: SL103_27695.
Step 4: Futalosine => Dehypoxanthine futalosine. Futalosine + H2O <=> Dehypoxanthine futalosine + Hypoxanthine (R08587, EC 3.2.2.26). Catalysed by futalosine hydrolase: SL103_32125.
Step 5: Dehypoxanthine futalosine => Cyclic dehypoxanthine futalosine. Dehypoxanthine futalosine + S-Adenosyl-L-methionine <=> Cyclic dehypoxanthine futalosine + 5'-Deoxyadenosine + L-Methionine (R08588, EC 1.21.98.1). Catalysed by cyclic dehypoxanthinyl futalosine synthase: SL103_01805.
Step 6: Cyclic dehypoxanthine futalosine => 1,4-Dihydroxy-6-naphthoate. Cyclic dehypoxanthine futalosine <=> 1,4-Dihydroxy-6-naphthoate + Glycerone (R08589, EC 4.1.99.29). Catalysed by 5,8-dihydroxy-2-naphthoate synthase: SL103_32130.

Reaction sequence 6:
Step 1: UMP <=> UDP. ATP + UMP <=> ADP + UDP (R00158, EC 2.7.4.22). Catalysed by uridylate kinase: SL103_27785.
Step 2: UDP <=> UTP. ATP + UDP <=> ADP + UTP (R00156, EC 2.7.4.6). Catalysed by nucleoside-diphosphate kinase: SL103_06040.
Step 3: UTP => CTP. ATP + UTP + Ammonia <=> ADP + Orthophosphate + CTP (R00571, EC 6.3.4.2). Catalysed by CTP synthase: SL103_10390. Alternatively: ATP + UTP + L-Glutamine + H2O <=> ADP + Orthophosphate + CTP + L-Glutamate (R00573, EC 6.3.4.2). Catalysed by CTP synthase: SL103_10390.
Step 4: CTP <=> CDP. ATP + CDP <=> ADP + CTP (R00570, EC 2.7.4.6). Catalysed by nucleoside-diphosphate kinase: SL103_06040.

Reaction sequence 7:
Step 1: L-Valine <=> 3-Methyl-2-oxobutanoic acid. L-Valine + 2-Oxoglutarate <=> 3-Methyl-2-oxobutanoic acid + L-Glutamate (R01214, EC 2.6.1.42). Catalysed by branched-chain amino acid aminotransferase: SL103_11800, SL103_28245.
Step 2: 3-Methyl-2-oxobutanoic acid => 2-Dehydropantoate. 5,10-Methylenetetrahydrofolate + 3-Methyl-2-oxobutanoic acid + H2O <=> Tetrahydrofolate + 2-Dehydropantoate (R01226, EC 2.1.2.11). Catalysed by 3-methyl-2-oxobutanoate hydroxymethyltransferase: SL103_07955.
Step 3: 2-Dehydropantoate => (R)-Pantoate. (R)-Pantoate + NADP+ <=> 2-Dehydropantoate + NADPH + H+ (R02472, EC 1.1.1.169). Catalysed by 2-dehydropantoate 2-reductase: SL103_05565, SL103_17655.
Step 4: New starting compound: L-Aspartate => beta-Alanine. L-Aspartate <=> beta-Alanine + CO2 (R00489, EC 4.1.1.11). Catalysed by aspartate 1-decarboxylase: SL103_16700.
Step 5: (R)-Pantoate + beta-Alanine => Pantothenate. ATP + (R)-Pantoate + beta-Alanine <=> AMP + Diphosphate + Pantothenate (R02473, EC 6.3.2.1). Catalysed by pantoate--beta-alanine ligase: SL103_33285.

Reaction sequence 8:
Step 1: Pantothenate => D-4'-Phosphopantothenate. ATP + Pantothenate <=> ADP + D-4'-Phosphopantothenate (R03018, EC 2.7.1.33). Catalysed by type I pantothenate kinase: SL103_02395; type III pantothenate kinase: SL103_33270.
Step 2: D-4'-Phosphopantothenate => (R)-4'-Phosphopantothenoyl-L-cysteine. CTP + D-4'-Phosphopantothenate + L-Cysteine <=> CMP + Diphosphate + (R)-4'-Phosphopantothenoyl-L-cysteine (R04231, EC 6.3.2.5). Catalysed by phosphopantothenoylcysteine decarboxylase / phosphopantothenate---cysteine ligase: SL103_12150.
Step 3: (R)-4'-Phosphopantothenoyl-L-cysteine => Pantetheine 4'-phosphate. (R)-4'-Phosphopantothenoyl-L-cysteine <=> Pantetheine 4'-phosphate + CO2 (R03269, EC 4.1.1.36). Catalysed by phosphopantothenoylcysteine decarboxylase / phosphopantothenate---cysteine ligase: SL103_12150.
Step 4: Pantetheine 4'-phosphate => Dephospho-CoA. ATP + Pantetheine 4'-phosphate <=> Diphosphate + Dephospho-CoA (R03035, EC 2.7.7.3). Catalysed by pantetheine-phosphate adenylyltransferase: SL103_28000.
Step 5: Dephospho-CoA => CoA. ATP + Dephospho-CoA <=> ADP + CoA (R00130, EC 2.7.1.24). Catalysed by dephospho-CoA kinase: SL103_09365.

Reaction sequence 9:
Step 1: Pimeloyl-[acyl-carrier protein] => 8-Amino-7-oxononanoate. Pimeloyl-[acyl-carrier protein] + L-Alanine <=> 8-Amino-7-oxononanoate + Acyl-carrier protein + CO2 (R10124, EC 2.3.1.47). Catalysed by 8-amino-7-oxononanoate synthase: SL103_20850, SL103_22220.
Step 2: New starting compound: Pimeloyl-CoA => 8-Amino-7-oxononanoate. Pimeloyl-CoA + L-Alanine <=> 8-Amino-7-oxononanoate + CoA + CO2 (R03210, EC 2.3.1.47). Catalysed by 8-amino-7-oxononanoate synthase: SL103_20850, SL103_22220.
Step 3: 8-Amino-7-oxononanoate => 7,8-Diaminononanoate. S-Adenosyl-L-methionine + 8-Amino-7-oxononanoate <=> S-Adenosyl-4-methylthio-2-oxobutanoate + 7,8-Diaminononanoate (R03231, EC 2.6.1.62). Catalysed by adenosylmethionine---8-amino-7-oxononanoate aminotransferase: SL103_20860, SL103_22240.
Step 4: 7,8-Diaminononanoate => Dethiobiotin. ATP + 7,8-Diaminononanoate + CO2 <=> ADP + Orthophosphate + Dethiobiotin (R03182, EC 6.3.3.3). Catalysed by dethiobiotin synthetase: SL103_20865, SL103_22235.
Step 5: Dethiobiotin => Biotin. Dethiobiotin + Sulfur donor + 2 S-Adenosyl-L-methionine + 2 e- + 2 H+ <=> Biotin + 2 L-Methionine + 2 5'-Deoxyadenosine (R01078, EC 2.8.1.6). Catalysed by biotin synthase: SL103_20855, SL103_22230.

Reaction sequence 10:
Step 1: IMP => N6-(1,2-Dicarboxyethyl)-AMP. GTP + IMP + L-Aspartate <=> GDP + Orthophosphate + N6-(1,2-Dicarboxyethyl)-AMP (R01135, EC 6.3.4.4). Catalysed by adenylosuccinate synthase: SL103_01135.
Step 2: N6-(1,2-Dicarboxyethyl)-AMP => AMP. N6-(1,2-Dicarboxyethyl)-AMP <=> Fumarate + AMP (R01083, EC 4.3.2.2). Catalysed by adenylosuccinate lyase: SL103_20910.
Step 3: AMP => ADP. ATP + AMP <=> 2 ADP (R00127, EC 2.7.4.3). Catalysed by adenylate kinase: SL103_02315.
Step 4: ADP => ATP. ATP + NDP <=> ADP + Nucleoside triphosphate (R00331, EC 2.7.4.6). Catalysed by nucleoside-diphosphate kinase: SL103_06040.

Reaction sequence 11:
Step 1: Octanoyl-[acp] => [Lipoyl-carrier protein E2]-N6-octanoyl-L-lysine. Octanoyl-[acp] + Lipoyl-carrier protein E2 <=> [Lipoyl-carrier protein E2]-N6-octanoyl-L-lysine + Acyl-carrier protein (R12427, EC 2.3.1.181). Catalysed by lipoyl(octanoyl) transferase: SL103_08325.
Step 2: [Lipoyl-carrier protein E2]-N6-octanoyl-L-lysine => Enzyme N6-(dihydrolipoyl)lysine. [Lipoyl-carrier protein E2]-N6-octanoyl-L-lysine + [Fe-S] cluster scaffold protein carrying a [4Fe-4S]2+ cluster + 2 S-Adenosyl-L-methionine + 2 Reduced [2Fe-2S] ferredoxin + 8 H+ <=> Enzyme N6-(dihydrolipoyl)lysine + [Fe-S] cluster scaffold protein + 2 Hydrogen sulfide + 4 Fe2+ + 2 L-Methionine + 2 5'-Deoxyadenosine + 2 Oxidized [2Fe-2S] ferredoxin (R12423, EC 2.8.1.8). Catalysed by lipoyl synthase: SL103_08320.
Step 3: From the substrate of step 1: Octanoyl-[acp] => [Glycine cleavage system H]-N6-octanoyl-L-lysine. Octanoyl-[acp] + Glycine cleavage system H <=> [Glycine cleavage system H]-N6-octanoyl-L-lysine + Acyl-carrier protein (R12428, EC 2.3.1.181). Catalysed by lipoyl(octanoyl) transferase: SL103_08325.
Step 4: [Glycine cleavage system H]-N6-octanoyl-L-lysine => Dihydrolipoylprotein. [Glycine cleavage system H]-N6-octanoyl-L-lysine + [Fe-S] cluster scaffold protein carrying a [4Fe-4S]2+ cluster + 2 S-Adenosyl-L-methionine + 2 Reduced [2Fe-2S] ferredoxin + 8 H+ <=> Dihydrolipoylprotein + [Fe-S] cluster scaffold protein + 2 Hydrogen sulfide + 4 Fe2+ + 2 L-Methionine + 2 5'-Deoxyadenosine + 2 Oxidized [2Fe-2S] ferredoxin (R12424, EC 2.8.1.8). Catalysed by lipoyl synthase: SL103_08320.

Reaction sequence 12 (genes listed for only part of it):
Step 1: Uroporphyrinogen III => Precorrin 2. Reaction R03194 (SL103_11740, SL103_01515), as in step 6 of reaction sequence 3.
Step 2: Precorrin 2 => Sirohydrochlorin. Reaction R03947 (SL103_11740), as in step 7 of reaction sequence 3.
Step 3: Sirohydrochlorin => Cobalt-sirohydrochlorin. Sirohydrochlorin + Cobalt ion <=> Cobalt-sirohydrochlorin + 2 H+ (R05807, EC 4.99.1.3). Catalysed by sirohydrochlorin cobaltochelatase: SL103_09865.
Step 4: Cobalt-sirohydrochlorin => Cobalt-factor III. Cobalt-sirohydrochlorin + S-Adenosyl-L-methionine <=> Cobalt-factor III + S-Adenosyl-L-homocysteine (R05808, EC 2.1.1.151). Catalysed by precorrin-2 C20-methyltransferase / precorrin-3B C17-methyltransferase: SL103_00570.
Step 5: Cobalt-factor III => Cobalt-precorrin 4. Reaction R11580.
Step 6: Cobalt-precorrin 4 => Cobalt-precorrin 5A. Cobalt-precorrin 4 + S-Adenosyl-L-methionine <=> Cobalt-precorrin 5A + S-Adenosyl-L-homocysteine (R05810, EC 2.1.1.271). Catalysed by precorrin-4/cobalt-precorrin-4 C11-methyltransferase: SL103_00525.
Step 7: Cobalt-precorrin 5A => Cobalt-precorrin 5B. Cobalt-precorrin 5A + H2O <=> Cobalt-precorrin 5B + Acetaldehyde (R07772, EC 3.7.1.12). Catalysed by cobalt-precorrin 5A hydrolase: SL103_09870.
Step 8: Cobalt-precorrin 5B => Cobalt-precorrin 6. Cobalt-precorrin 5B + S-Adenosyl-L-methionine <=> Cobalt-precorrin 6 + S-Adenosyl-L-homocysteine (R07773, EC 2.1.1.195). Catalysed by cobalt-precorrin-5B (C1)-methyltransferase: SL103_00535.
Step 9: Cobalt-precorrin 6 => Cobalt-dihydro-precorrin 6. Cobalt-precorrin 6 + NADH + H+ <=> Cobalt-dihydro-precorrin 6 + NAD+ (R05812, EC 1.3.1.106). Catalysed by precorrin-6A/cobalt-precorrin-6A reductase: SL103_00540.
Step 10: Cobalt-dihydro-precorrin 6 => Cobalt-precorrin 7. Cobalt-dihydro-precorrin 6 + S-Adenosyl-L-methionine <=> Cobalt-precorrin 7 + S-Adenosyl-L-homocysteine + CO2 (R07774, EC 2.1.1.196). Catalysed by precorrin-6B C5,15-methyltransferase / cobalt-precorrin-6B C5,C15-methyltransferase: SL103_00520, SL103_11730.
Step 11: Cobalt-precorrin 7 => Cobalt-precorrin 8. Cobalt-precorrin 7 + S-Adenosyl-L-methionine <=> Cobalt-precorrin 8 + S-Adenosyl-L-homocysteine (R07775, EC 2.1.1.289). Catalysed by precorrin-6B C5,15-methyltransferase / cobalt-precorrin-6B C5,C15-methyltransferase: SL103_00520, SL103_11730.
Step 12: Cobalt-precorrin 8 <=> Cobyrinate (R05814, EC 5.4.99.60). Catalysed by precorrin-8X/cobalt-precorrin-8 methylmutase: cobH (SL103_00575).
Step 13: Cobyrinate => Cob(II)yrinate a,c diamide. Cobyrinate + 2 L-Glutamine + 2 ATP + 2 H2O <=> Cob(II)yrinate a,c diamide + 2 L-Glutamate + 2 ADP + 2 Orthophosphate (R05815, EC 6.3.5.11). Catalysed by cobyrinic acid a,c-diamide synthase: SL103_09880.

Reaction sequence 13 (genes listed for only part of it):
Step 1: Uroporphyrinogen III => Precorrin 2. Reaction R03194 (SL103_11740, SL103_01515), as in step 6 of reaction sequence 3.
Step 2: Precorrin 2 => Precorrin 3A. S-Adenosyl-L-methionine + Precorrin 2 <=> S-Adenosyl-L-homocysteine + Precorrin 3A + H+ (R03948, EC 2.1.1.130). Catalysed by precorrin-2 C20-methyltransferase / precorrin-3B C17-methyltransferase: SL103_00570.
Step 3: Precorrin 3A => Precorrin 3B. Precorrin 3A + Oxygen + NADH + H+ <=> Precorrin 3B + NAD+ + H2O (R05217, EC 1.14.13.83). Catalysed by precorrin-3B synthase: SL103_00580.
Step 4: Precorrin 3B => Precorrin 4. S-Adenosyl-L-methionine + Precorrin 3B <=> S-Adenosyl-L-homocysteine + Precorrin 4 (R05180, EC 2.1.1.131). Catalysed by precorrin-2 C20-methyltransferase / precorrin-3B C17-methyltransferase: SL103_00570.
Step 5: Precorrin 4 => Precorrin 5. S-Adenosyl-L-methionine + Precorrin 4 <=> S-Adenosyl-L-homocysteine + Precorrin 5 (R05181, EC 2.1.1.133). Catalysed by precorrin-4/cobalt-precorrin-4 C11-methyltransferase: SL103_00525.
Step 6: Precorrin 5 => Precorrin 6X. Reaction R05219.
Step 7: Precorrin 6X => Precorrin 6Y. Precorrin 6Y + NADP+ <=> Precorrin 6X + NADPH + H+ (R05150, EC 1.3.1.54). Catalysed by precorrin-6A/cobalt-precorrin-6A reductase: SL103_00540.
Step 8: Precorrin 6Y => Precorrin 8X. 2 S-Adenosyl-L-methionine + Precorrin 6Y <=> 2 S-Adenosyl-L-homocysteine + Precorrin 8X + CO2 (R05149, EC 2.1.1.132). Catalysed by precorrin-6B C5,15-methyltransferase / cobalt-precorrin-6B C5,C15-methyltransferase: SL103_00520, SL103_11730.
Step 9: Precorrin 8X <=> Hydrogenobyrinate (R05177, EC 5.4.99.61). Catalysed by precorrin-8X/cobalt-precorrin-8 methylmutase: cobH.
Step 10: Hydrogenobyrinate => Hydrogenobyrinate a,c diamide. Hydrogenobyrinate + 2 L-Glutamine + 2 ATP + 2 H2O <=> Hydrogenobyrinate a,c diamide + 2 Orthophosphate + 2 L-Glutamate + 2 ADP (R05224, EC 6.3.5.9). Catalysed by cobyrinic acid a,c-diamide synthase: SL103_09880.
Step 11: Hydrogenobyrinate a,c diamide => Cob(II)yrinate a,c diamide. Hydrogenobyrinate a,c diamide + Cobalt ion + ATP + H2O <=> Cob(II)yrinate a,c diamide + Orthophosphate + ADP + H+ (R05227, EC 6.6.1.2). Catalysed by cobaltochelatase CobN: SL103_00585.

Reaction sequence 14 (genes listed for only part of it):
Step 1: L-Glutamate => L-Glutamyl-tRNA(Glu). tRNA(Glu) + L-Glutamate + ATP <=> L-Glutamyl-tRNA(Glu) + Diphosphate + AMP (R05578, EC 6.1.1.17). Catalysed by glutamyl-tRNA synthetase: SL103_28125.
Step 2: L-Glutamyl-tRNA(Glu) => (S)-4-Amino-5-oxopentanoate. Reaction R04109 (SL103_01505), as in step 1 of reaction sequence 2.
Step 3: (S)-4-Amino-5-oxopentanoate => 5-Aminolevulinate. Reaction R02272 (SL103_01610), as in step 2 of reaction sequence 2.
Step 4: 5-Aminolevulinate => Porphobilinogen. Reaction R00036 (SL103_01520), as in step 3 of reaction sequence 2.
Step 5: Porphobilinogen => Hydroxymethylbilane. Reaction R00084 (SL103_01510, SL103_17805), as in step 4 of reaction sequence 2.
Step 6: Hydroxymethylbilane => Uroporphyrinogen III. Reaction R03165 (SL103_04540, SL103_01515), as in step 5 of reaction sequence 2.
Step 7: Uroporphyrinogen III => Coproporphyrinogen III. Reaction R03197 (SL103_26145), as in step 6 of reaction sequence 2.
Step 8: Coproporphyrinogen III => Protoporphyrinogen IX. Reaction R03220 or R06895.
Step 9: Protoporphyrinogen IX => Protoporphyrin. Protoporphyrinogen IX + 3 Oxygen <=> Protoporphyrin + 3 Hydrogen peroxide (R03222, EC 1.3.3.4). Catalysed by protoporphyrinogen/coproporphyrinogen III oxidase: SL103_26120.
Step 10: Protoporphyrin => Heme. Protoporphyrin + Fe2+ <=> Heme + 2 H+ (R00310, EC 4.98.1.1). Catalysed by protoporphyrin/coproporphyrin ferrochelatase: SL103_26825.

Name of this pathway: Biosynthesis of cofactors - Streptomyces lydicus 103
KEGG pathway slc01240
Class: Pathway map
